miBC2022_Pumilibacter_muris_CLA_AA_M08-draft (thh32/MiMiC2): L-tryptophan degradation V (side chain pathway)
Organism: an organism or community that the file does not name
6 reactions and 1 gene.

reaction | equation | compartment | EC | gene rule | PMID
rxn00506_c0: Acetaldehyde:NAD+ oxidoreductase | H2O + NAD + Acetaldehyde => 2 H+ + NADH + Acetate | cytosol | 1.2.1.3, 1.1.1.70 | NODE_4_length_220726_cov_371.739609_109329_111899 | -
rxn00653_c0: 3-aminopropanal:NAD+ oxidoreductase | 2 H+ + NADH + beta-Alanine <=> H2O + NAD + 3-Aminopropanal | cytosol | 1.2.1.3, 1.1.1.70 | NODE_4_length_220726_cov_371.739609_109329_111899 | -
rxn01710_c0: Propane-1,3-diol:NAD+ 1-oxidoreductase | H+ + NADH + Propanal <=> NAD + Optal | cytosol | 1.1.1.202 | NODE_4_length_220726_cov_371.739609_109329_111899 | -
rxn02364_c0: 3,4-Dihydroxyphenylacetaldehyde:NAD+ oxidoreductase | H2O + NAD + Protocatechuatealdehyde <=> 2 H+ + NADH + Homoprotocatechuate | cytosol | 1.2.1.3, 1.1.1.70 | NODE_4_length_220726_cov_371.739609_109329_111899 | -
rxn03335_c0: 3,4-Dihydroxymandelaldehyde:NAD+ oxidoreductase | H2O + NAD + 3,4-Dihydroxymandelaldehyde <=> 2 H+ + NADH + Dihydroxymandelic acid | cytosol | 1.2.1.3, 1.1.1.70 | NODE_4_length_220726_cov_371.739609_109329_111899 | -
rxn03343_c0: 3-Methoxy-4-hydroxyphenylglycolaldehyde:NAD+ oxidoreductase | H2O + NAD + 3-Methoxy-4-hydroxyphenylglycolaldehyde <=> 2 H+ + NADH + Vanillylmandelic acid | cytosol | 1.2.1.3, 1.1.1.70 | NODE_4_length_220726_cov_371.739609_109329_111899 | -